1122925.3 (emmamglass/ProbioticsAndWomensHealth): Valine, leucine and isoleucine biosynthesis
Organism: Paenibacillus sanguinis 2301083 = DSM 16941
16 reactions and 16 genes.
The model file names no subsystems; reactions are grouped by the subsystem or pathway that their identifiers have in BiGG, VMH, KEGG or MetaCyc, so a group may be only a fragment of its pathway.
The model names genes by KEGG entries, such as plut:EI981_21140. These are probably homologs, not this organism's own genes.

reaction | equation | compartment | EC | gene rule | PMID
rxn31783_c: (R)-2,3-Dihydroxy-3-methylbutanoate:NADP+ oxidoreductase | NADP + 2,3-Dihydroxy-isovalerate <=> NADPH + H+ + 2-Oxo-3-hydroxyisovalerate | cytosol | 1.1.1.86 | plut:EI981_21140 | -
rxn32500_c: (S)-2-Acetolactate methylmutase | (2S)-2-hydroxy-2-methyl-3-oxobutanoate <=> 2-Oxo-3-hydroxyisovalerate | cytosol | 1.1.1.86, 5.4.99.3 | plut:EI981_21140 | -
rxn31982_c: (R)-2,3-Dihydroxy-3-methylpentanoate:NADP+ oxidoreductase | 2,3-Dihydroxy-3-methylvalerate + NADP <=> NADPH + H+ + (R)-3-Hydroxy-3-methyl-2-oxopentanoate | cytosol | 1.1.1.86 | plut:EI981_21140 | -
rxn32798_c: (S)-2-Aceto-2-hydroxybutanoate:NADP+ oxidoreductase (isomerizing) | 2-Aceto-2-hydroxybutanoate <=> (R)-3-Hydroxy-3-methyl-2-oxopentanoate | cytosol | 1.1.1.86, 5.4.99.3 | plut:EI981_21140 | -
rxn27818_c: Dihydroxy-Acid Dehydratase | 2,3-Dihydroxy-3-methylvalerate => H2O + 3MOP | cytosol | 4.2.1.9 | plut:EI981_22370 | -
rxn30334_c: (S)-2-acetolactate pyruvate-lyase (carboxylating) | 2 Pyruvate + H+ => CO2 + (2S)-2-hydroxy-2-methyl-3-oxobutanoate | cytosol | 2.2.1.6, 4.1.3.18 | plen:EIM92_20325 or plen:EIM92_20330 | -
rxn35351_c: (R)-2,3-Dihydroxy-3-methylbutanoate:NADP+ oxidoreductase (isomerizing) | (2S)-2-hydroxy-2-methyl-3-oxobutanoate + NADPH + H+ <=> (2R)-2,3-dihydroxy-3-methylbutanoate + NADP | cytosol | 1.1.1.86 | plut:EI981_21140 | -
rxn35527_c: (R)-2,3-Dihydroxy-3-methylbutanoate hydro-lyase | (2R)-2,3-dihydroxy-3-methylbutanoate => H2O + 3-Methyl-2-oxobutanoate | cytosol | 4.2.1.9 | plut:EI981_22370 | -
rxn30151_c: 2-Isopropylmalate Synthase | 3-Methyl-2-oxobutanoate + H2O + Acetyl-CoA => 2-Isopropylmalate + CoA + H+ | cytosol | 2.3.3.13, 4.1.3.12 | plen:EIM92_19000 or bpb:bpr_I2255 or ere:EUBREC_2332 or bhu:bhn_I2110 or rim:ROI_02210 or pib:BBD41_14725 or cdy:F3K33_10860 or puf:UFO1_2312 or rho:RHOM_13905 | -
rxn27543_c: Isopropylmalate Isomerase | 2-Isopropylmalate <=> H2O + 2-Isopropylmaleate | cytosol | 4.2.1.33 | plen:EIM92_14675 or plen:EIM92_14670 | -
rxn33015_c: Isopropylmalate Isomerase | 3-Isopropylmalate <=> 2-Isopropylmaleate + H2O | cytosol | 4.2.1.33 | plen:EIM92_14675 or plen:EIM92_14670 | -
rxn32196_c: (R)-2-Methylmalate Hydro-Lyase | D-Citramalate <=> H2O + Citraconate | cytosol | 4.2.1.35 | plen:EIM92_14675 or plen:EIM92_14670 | -
rxn33387_c: 2-methylmaleate hydratase | Citraconate + H2O <=> D-erythro-3-Methylmalate | cytosol | - | plen:EIM92_14675 or plen:EIM92_14670 | -
rxn32091_c: (2R,3S)-3-methylmalate:NAD+ oxidoreductase | NAD + D-erythro-3-Methylmalate => NADH + CO2 + 2-Oxobutyrate | cytosol | 1.1.1.85 | plen:EIM92_20315 | -
rxn27667_c: Acetolactate Synthase | Pyruvate + H+ + 2-Oxobutyrate <=> CO2 + 2-Aceto-2-hydroxybutanoate | cytosol | 2.2.1.6 | plen:EIM92_20325 or plen:EIM92_20330 | -
rxn37956_c: (2R,3S)-3-isopropylmalate:NAD+ oxidoreductase | NAD + 3-Isopropylmalate <=> 2-isopropyl-3-oxosuccinate + NADH + H+ | cytosol | 1.1.1.85 | plen:EIM92_20315 | -

Genes: plut:EI981_21140, plen:EIM92_19000, bpb:bpr_I2255, ere:EUBREC_2332, bhu:bhn_I2110, rim:ROI_02210, pib:BBD41_14725, cdy:F3K33_10860, puf:UFO1_2312, rho:RHOM_13905, plut:EI981_22370, plen:EIM92_20325, plen:EIM92_20330, plen:EIM92_14675, plen:EIM92_14670, plen:EIM92_20315